UDP-N-acetylmuramoyl-pentapeptide biosynthesis II (lysine-containing) in an organism or community that the file does not name
Subsystem of SRR22360824_bin.17 (ParkinsonLab/Chicken_microbiome), a genome-scale metabolic model of an organism or community that the file does not name. It holds 10 reactions and 8 genes.

1. glutamate racemase (rxn00193_c0), EC 5.1.1.3
   L-Glutamate <-> D-Glutamate  (cytosol)
   Genes: k141_157086_14329_15081

2. UDP-N-acetylmuramoyl-L-alanine:D-glutamate ligase(ADP-forming) (rxn02008_c0), EC 6.3.2.9
   ATP + D-Glutamate + UDP-N-acetylmuramoyl-L-alanine -> Phosphate + H+ + ADP + UDP-N-acetylmuramoyl-L-alanyl-D-glutamate  (cytosol)
   Genes: k141_212487_14359_13022

3. UDP-N-acetylmuramoyl-L-alanyl-D-glutamate:L-lysine gamma-ligase (ADP-forming) (rxn02009_c0), EC 6.3.2.7
   ATP + UDP-N-acetylmuramoyl-L-alanyl-D-glutamate + L-Lysine -> Phosphate + H+ + ADP + UDP-N-acetylmuramoyl-L-alanyl-D-glutamyl-L-lysine  (cytosol)
   Genes: k141_27493_10153_11610

4. UDP-N-acetylmuramoyl-L-alanyl-D-glutamyl-L-lysine:alanyl-D-alanine ligase (ADP-forming) (rxn03140_c0), EC 6.3.2.10
   ATP + Ala-Ala + UDP-N-acetylmuramoyl-L-alanyl-D-glutamyl-L-lysine -> Phosphate + H+ + ADP + UDP-N-acetylmuramoyl-L-alanyl-D-glutamyl-L-lysyl-D-alanyl-D-alanine  (cytosol)
   Genes: k141_134918_127266_125962

5. Phosphoenolpyruvate:UDP-N-acetyl-D-glucosamine 1-carboxyvinyl-transferase (rxn00461_c0), EC 2.5.1.7
   Phosphoenolpyruvate + UDP-N-acetylglucosamine -> Phosphate + UDP-N-acetylglucosamine enolpyruvate  (cytosol)
   Genes: k141_134918_140008_141261

6. UDP-N-acetylmuramate:NADP+ oxidoreductase (rxn02284_c0), EC 1.3.1.98, 1.1.1.158
   H+ + NADH + UDP-N-acetylglucosamine enolpyruvate -> NAD + UDP-MurNAc  (cytosol)
   Genes: k141_212487_24415_23564

7. UDP-N-acetylmuramate:L-alanine ligase (ADP-forming) (rxn02286_c0), EC 6.3.2.8
   ATP + UDP-MurNAc + L-Alanine -> Phosphate + H+ + ADP + UDP-N-acetylmuramoyl-L-alanine  (cytosol)
   Genes: k141_42519_41409_40057

8. UDP-N-acetylmuramate:NADP+ oxidoreductase (rxn02285_c0), EC 1.3.1.98, 1.1.1.158
   H+ + NADPH + UDP-N-acetylglucosamine enolpyruvate -> NADP + UDP-MurNAc  (cytosol)
   Genes: k141_212487_24415_23564

9. D-AlanineD-Alanine ligase (ADP-forming) (rxn00851_c0), EC 6.3.2.4
   ATP + 2 D-Alanine -> Phosphate + H+ + ADP + Ala-Ala  (cytosol)
   Genes: k141_118127_21864_20869

10. UDP-N-acetylmuramoyl-L-alanyl-D-glutamyl-meso-2,6-diaminoheptanedioate:D-alanyl-D-alanine ligase(ADP-forming) (rxn03164_c0), EC 6.3.2.10
   ATP + Ala-Ala + UDP-N-acetylmuramoyl-L-alanyl-D-gamma-glutamyl-meso-2-6-diaminopimelate -> Phosphate + H+ + ADP + UDP-N-acetylmuramoyl-L-alanyl-D-glutamyl-6-carboxy-L-lysyl-D-alanyl- D-alanine  (cytosol)
   Genes: k141_134918_127266_125962

Genes: k141_157086_14329_15081, k141_134918_140008_141261, k141_118127_21864_20869, k141_212487_14359_13022, k141_27493_10153_11610, k141_212487_24415_23564, k141_42519_41409_40057, k141_134918_127266_125962